90245.4 (emmamglass/PATHGENN): Terpenoid backbone biosynthesis
Organism: Oligella urethralis
11 reactions and 10 genes.
The model file names no subsystems; reactions are grouped by the subsystem or pathway that their identifiers have in BiGG, VMH, KEGG or MetaCyc, so a group may be only a fragment of its pathway.
The model names genes by KEGG entries, such as our:CEQ07_05920. These are probably homologs, not this organism's own genes.

- 2-C-methyl-D-erythritol4-phosphate + NADP <=> 1-deoxy-D-xylulose5-phosphate + NADPH + H+ in the cytosol. 1-Deoxy-D-xylulose-5-phosphate isomeroreductase (EC 1.1.1.267), encoded by our:CEQ07_05920.
- 4--cytidine5-diphospho-2-C-methyl-D-erythritol + ATP <=> 2-phospho-4--cytidine5-diphospho-2-C-methyl-D-erythritol + ADP + H+ in the cytosol. Cdp-Me Kinase (EC 2.7.1.148), encoded by our:CEQ07_09680.
- 2-C-methyl-D-erythritol2-4-cyclodiphosphate + 2 H+ + 2 Reducedferredoxin <=> H2O + 1-Hydroxy-2-methyl-2-butenyl 4-diphosphate + 2 Oxidizedferredoxin in the cytosol. (E)-4-hydroxy-3-methylbut-2-en-1-yl-diphosphate:oxidized ferredoxin (EC 1.17.7.1), encoded by our:CEQ07_04830.
- 1-Hydroxy-2-methyl-2-butenyl 4-diphosphate + NADH + H+ => H2O + NAD + DMAPP in the cytosol. (E)-4-hydroxy-3-methylbut-2-en-1-yl diphosphate reductase (EC 1.17.1.2), encoded by sth:STH1670 or our:CEQ07_08765.
- Isopentenyldiphosphate <=> DMAPP in the cytosol. Isopentenylpyrophosphate Isomerase (EC 5.3.3.2), encoded by rbi:RB2501_00035.
- Isopentenyldiphosphate + DMAPP => PPi + H+ + Geranyldiphosphate in the cytosol. (2E,6E)-farnesyl diphosphate synthetase (EC 2.5.1.1), encoded by our:CEQ07_06980.
- Geranyldiphosphate + Isopentenyldiphosphate => PPi + H+ + Farnesyldiphosphate in the cytosol. (2E,6E)-farnesyl diphosphate synthase (EC 2.5.1.10), encoded by our:CEQ07_06980.
- Farnesyldiphosphate + 5 Isopentenyldiphosphate => 5 PPi + 5 H+ + Farnesylfarnesylgeraniol in the cytosol. (2E,6E)-Farnesyl-Diphosphate:Isopentenyl-Diphosphate Farnesyltranstransferase (Adding 5 Isopentenyl Units) (EC 2.5.1.90), encoded by our:CEQ07_00920.
- NADPH + H+ + 1-Hydroxy-2-methyl-2-butenyl 4-diphosphate => H2O + NADP + Isopentenyldiphosphate in the cytosol. (E)-4-hydroxy-3-methylbut-2-en-1-yl diphosphate reductase (EC 1.17.1.2), encoded by sth:STH1670 or our:CEQ07_08765.
- 7 Isopentenyldiphosphate + trans,trans,cis-Geranylgeranyl diphosphate => Bactoprenyl diphosphate + 7 PPi + 7 H+ in the cytosol. Di-Trans,Poly-Cis-Decaprenyl-Diphosphate:Isopentenyl-Diphosphate (EC 2.5.1.31), encoded by our:CEQ07_05930.
- CMP + 2-C-methyl-D-erythritol2-4-cyclodiphosphate => 2-phospho-4--cytidine5-diphospho-2-C-methyl-D-erythritol in the cytosol. 2-C-methyl-D-erythritol 2,4-cyclodiphosphate synthase (EC 4.6.1.12), encoded by our:CEQ07_06385.